AGORA2 Staphylococcus aureus M1521: Cell wall biosynthesis
Organism: Staphylococcus aureus M1521
74 reactions and 33 genes.

- N-Acetyl-beta-D-mannosaminyl-1,4-N-acetyl-D- glucosaminyldiphosphoundecaprenol + 45 CDPglycerol ⇌ 45 CMP + 45 H+ + Prenol-45n teichoic acid in the cytosol. CDP-glycerol polyglycerophosphate glycerophosphotransferase, encoded by unknown gene and UEE_RS04880. MetaNetX MNXR28650.
- 45 D-alanine + 45 ATP + Prenol-45n teichoic acid → 45 AMP + 45 H2O + 45 Diphosphate + Prenol-45n teichoic acid-alanine substituted in the cytosol. D-alanine-polyphosphoribitol ligase, encoded by UEE_RS06220 and UEE_RS06225 and UEE_RS06215 and UEE_RS06230. MetaNetX MNXR28649.
- Peptidoglycan polymer (n-1 subunits) + Prenol-45n teichoic acid-alanine substituted ⇌ glycerol teichoic acid (n=45), linked, D-ala substituted + Undecaprenyl phosphate in the cytosol. Teichoic acid D-alanine substituted export, encoded by (UEE_RS11440 or UEE_RS04870) and (UEE_RS11435 or UEE_RS04875). MetaNetX MNXR28654.
- UDP-N-acetyl-alpha-D-glucosamine(2-) + Undecaprenyl phosphate → UMP + Undecaprenyl diphospho N-acetyl-glucosamine in the cytosol. UDP-N-acetylglucosamine:undecaprenylphosphate N-acetylglucosamine -1-phosphate transferase (EC 2.7.8.33), encoded by UEE_RS05410. MetaNetX MNXR81467.
- H2O + 30 UDP-N-acetyl-D-galactosamine(2-) + 30 UDPglucose ⇌ minor teichoic acid (acetylgalactosamine glucose phosphate, n=30) + 30 UDP + 30 UMP in the cytosol. Minor teichoic acid synthesis (n=30), no gene assigned. MetaNetX MNXR84311.
- 45 UDP-N-acetyl-D-galactosamine(2-) + 45 UDP-D-glucuronate ⇌ 45 H+ + teichuronic acid (GlcA + GalNac, 45 repeating unit) + 45 UDP + 45 UMP in the cytosol. teichuronic acid n=45 unlinked GalNAc-GlcA repeated, encoded by unknown genes and UEE_RS16060 and unknown genes. MetaNetX MNXR67395.
- UDP-N-acetylmuramoyl-L-alanyl-gamma-D-glutamyl-L-lysyl-D-alanyl-D-alanine + Undecaprenyl phosphate → Undecaprenyl-diphospho-N-acetylmuramoyl-L-alanyl-gamma-D-glutamyl-L-lysyl-D-alanyl-D-alanine + UMP in the cytosol. phospho-N-acetylmuramoyl-pentapeptide-transferase (gamma-glutamate) (EC 2.7.8.13), encoded by UEE_RS07515. MetaNetX MNXR55822.
- Undecaprenyl-diphospho-N-acetylmuramoyl-L-alanyl-gamma-D-glutamyl-L-lysyl-D-alanyl-D-alanine + UDP-N-acetyl-alpha-D-glucosamine(2-) → H+ + Undecaprenyl-diphospho-N-acetylmuramoyl-(N-acetylglucosamine)-L-alanyl-gamma-D-glutamyl-L-lysyl-D-alanyl-D-alanine + UDP in the cytosol. UDP-N-acetylglucosamine-N-acetylmuramyl-(pentapeptide)pyrophosphoryl-undecaprenol N-acetylglucosamine transferase (EC 2.4.1.227), encoded by UEE_RS08680. MetaNetX MNXR55984.
- ATP + Ammonium + Undecaprenyl-diphospho-N-acetylmuramoyl-(N-acetylglucosamine)-L-alanyl-gamma-D-glutamyl-L-lysyl-D-alanyl-D-alanine → ADP + H+ + phosphate + Undecaprenyl-diphospho-N-acetylmuramoyl-(N-acetylglucosamine)-L-alanyl-D-isoglutaminyl-L-lysyl-D-alanyl-D-alanine in the cytosol. glutamine synthetase (uaaGgla) (EC 6.3.1.2), encoded by UEE_RS08140. MetaNetX MNXR83020.
- Undecaprenyl phosphate + UDP-N-acetylmuramoyl-L-alanyl-D-glutamyl-meso-2,6-diaminopimeloyl-D-alanyl-D-alanine → Undecaprenyl-diphospho-N-acetylmuramoyl-L-alanyl-D-glutamyl-meso-2,6-diaminopimeloyl-D-alanyl-D-alanine + UMP in the cytosol. phospho-N-acetylmuramoyl-pentapeptide-transferase (meso-2,6-diaminopimelate) (EC 2.7.8.13), encoded by UEE_RS07515. MetaNetX MNXR4101.
- UDP-N-acetyl-alpha-D-glucosamine(2-) + Undecaprenyl-diphospho-N-acetylmuramoyl-L-alanyl-D-glutamyl-meso-2,6-diaminopimeloyl-D-alanyl-D-alanine → H+ + Undecaprenyl-diphospho-N-acetylmuramoyl-(N-acetylglucosamine)-L-ala-D-glu-meso-2,6-diaminopimeloyl-D-ala-D-ala + UDP in the cytosol. UDP-N-acetylglucosamine-N-acetylmuramyl-(pentapeptide)pyrophosphoryl-undecaprenol N-acetylglucosamine transferase (EC 2.4.1.227), encoded by UEE_RS08680. MetaNetX MNXR55985.
- ATP + Ammonium + Undecaprenyl-diphospho-N-acetylmuramoyl-(N-acetylglucosamine)-L-ala-D-glu-meso-2,6-diaminopimeloyl-D-ala-D-ala → ADP + H+ + phosphate + Undecaprenyl-diphospho-N-acetylmuramoyl-(N-acetylglucosamine)-L-alanyl-D-glutaminyl-meso-2,6-diaminopimeloyl-D-alanyl-D-alanine in the cytosol. glutamine synthetase (uaagmda) (EC 6.3.1.2), encoded by UEE_RS08140. MetaNetX MNXR83021.
- Peptidoglycan polymer (n-1 subunits) + H+ + Undecaprenyl-diphospho-N-acetylmuramoyl-(N-acetylglucosamine)-L-ala-D-glu-meso-2,6-diaminopimeloyl-D-ala-D-ala → Peptidoglycan polymer (n subunits) + CO2 + Undecaprenyl diphosphate in the cytosol. Peptidoglycan subunit synthesis, encoded by UEE_RS08830 or UEE_RS10575. MetaNetX MNXR67415.
- H2O + Undecaprenyl diphosphate → H+ + phosphate + Undecaprenyl phosphate in the cytosol. undecaprenyl-diphosphatase (EC 3.6.1.27), encoded by UEE_RS04205 or UEE_RS05095. MetaNetX MNXR55989.
- Peptidoglycan polymer (n-1 subunits) + Prenol-45n teichoic acid-glucose substituted ⇌ glycerol teichoic acid (n=45), linked, glucose substituted + Undecaprenyl phosphate in the cytosol. Teichoic acid glucose substituted export, encoded by (UEE_RS11435 or UEE_RS04875) and (UEE_RS11440 or UEE_RS04870). MetaNetX MNXR28653.
- Peptidoglycan polymer (n-1 subunits) + Prenol-45n teichoic acid ⇌ glycerol teichoic acid (n=45), linked, unsubstituted + Undecaprenyl phosphate in the cytosol. Teichoic acid unsubstituted export, encoded by (UEE_RS04875 or UEE_RS11435) and (UEE_RS04870 or UEE_RS11440). MetaNetX MNXR28652.
- Prenol-45n teichoic acid + 45 UDPglucose ⇌ 45 H+ + Prenol-45n teichoic acid-glucose substituted + 45 UDP in the cytosol. Polyglycerol-phosphate alpha-glucosyltransferase, encoded by UEE_RS18060 or UEE_RS04520 or UEE_RS04515. MetaNetX MNXR80491.
- Acetyl-CoA + D-Glucosamine 1-phosphate → N-Acetyl-D-glucosamine 1-phosphate + CoA + H+ in the cytosol. glucosamine-1-phosphate N-acetyltransferase (EC 2.3.1.157), encoded by 1158499.3.2739_5_4.peg. MetaNetX MNXR2417.
- ATP + Ammonium + Undecaprenyl-diphospho-N-acetylmuramoyl-(N-acetylglucosamine)-L-alanyl-D-glutamyl-L-lysyl-D-alanyl-D-alanine → ADP + H+ + phosphate + Undecaprenyl-diphospho-N-acetylmuramoyl-(N-acetylglucosamine)-L-alanyl-D-glutaminyl-L-lysyl-D-alanyl-D-alanine in the cytosol. glutamine synthetase (uaaAgld) (EC 6.3.1.2), encoded by UEE_RS08140. MetaNetX MNXR83019.
- Glycerol 3-phosphate + fa6coa,Iso-C16:0 CoA Isohexadecanoyl-CoA ⇌ 1-hexadecanoyl-sn-glycerol 3-phosphate + CoA in the cytosol. Hexadecanoyl(palmitoyl)-glycerol-3-phosphate O-acyltransferase, encoded by UEE_RS08365 and UEE_RS07745. MetaNetX MNXR80496.
- 1,2-Diisoheptadecanoyl-sn-glycerol + UDPglucose ⇌ H+ + Monoglucosyl-1,2 diisoheptadecanoylglycerol + UDP in the cytosol. isoheptadecanoyl-UDP-glucosyltransferase (monoglucosyl), encoded by UEE_RS06630. MetaNetX MNXR80528.
- Monoglucosyl-1,2 diisoheptadecanoylglycerol + UDPglucose ⇌ Diglucosyl-1,2 diisoheptadecanoylglycerol + H+ + UDP in the cytosol. isoheptadecanoyl-UDP-glucosyltransferase (diglucosyl), encoded by UEE_RS06630. MetaNetX MNXR80519.
- 24 CDPglycerol + Diglucosyl-1,2 diisoheptadecanoylglycerol ⇌ 24 CMP + 24 H+ + Isoheptadecanoyllipoteichoic acid (n=24), linked, unsubstituted in the cytosol. isoheptadecanoyl-lipoteichoic acid synthesis (n=24), linked, unsubstituted (EC 2.7.8.12), no gene assigned. MetaNetX MNXR28749.
- Isoheptadecanoyllipoteichoic acid (n=24), linked, unsubstituted + 24 UDPglucose ⇌ 24 H+ + Isoheptadecanoyllipoteichoic acid (n=24), linked, glucose substituted + 24 UDP in the cytosol. Isoheptadecanoyl-lipoteichoic acid synthesis n=24 linked glucose substituted, encoded by UEE_RS04520 or UEE_RS04515 or UEE_RS18060. MetaNetX MNXR80537.
- 24 D-alanine + 24 ATP + Isoheptadecanoyllipoteichoic acid (n=24), linked, unsubstituted → 24 AMP + 24 H2O + Isoheptadecanoyllipoteichoic acid (n=24), linked, D-alanine substituted + 24 Diphosphate in the cytosol. Isoheptadecanoyl-lipoteichoic acid synthesis n=24 unlinked D-alanine substituted, encoded by UEE_RS06230. MetaNetX MNXR28776.
- Isoheptadecanoyllipoteichoic acid (n=24), linked, unsubstituted + 24 UDP-N-acetyl-alpha-D-glucosamine(2-) ⇌ 24 H+ + Isoheptadecanoyllipoteichoic acid (n=24), linked, N-acetyl-D-glucosamine + 24 UDP in the cytosol. isoheptadecanoyl-lipoteichoic acid synthesis (n=24), linked, N-acetylglucosamine substituted (EC 2.7.8.-), encoded by UEE_RS05410. MetaNetX MNXR67457.
- 1,2-Diisopentadecanoyl-sn-glycerol + UDPglucose ⇌ H+ + Monoglucosyl-1,2 diisopentadecanoylglycerol + UDP in the cytosol. isopentadecanoyl-UDP-glucosyltransferase (monoglucosyl), encoded by UEE_RS06630. MetaNetX MNXR80531.
- Monoglucosyl-1,2 diisopentadecanoylglycerol + UDPglucose ⇌ Diglucosyl-1,2 diisopentadecanoylglycerol + H+ + UDP in the cytosol. isopentadecanoyl-UDP-glucosyltransferase (diglucosyl), encoded by UEE_RS06630. MetaNetX MNXR80522.
- 1,2-Diisotetradecanoyl-sn-glycerol + UDPglucose ⇌ H+ + Monoglucosyl-1,2 diisotetradecanoylglycerol + UDP in the cytosol. isotetradecanoyl-UDP-glucosyltransferase (monoglucosyl), encoded by UEE_RS06630. MetaNetX MNXR80530.
- Monoglucosyl-1,2 diisotetradecanoylglycerol + UDPglucose ⇌ Diglucosyl-1,2 diisotetradecanoylglycerol + H+ + UDP in the cytosol. isotetradecanoyl-UDP-glucosyltransferase (diglucosyl), encoded by UEE_RS06630. MetaNetX MNXR80521.
- 1,2-Diisohexadecanoyl-sn-glycerol + UDPglucose ⇌ H+ + Monoglucosyl-1,2 diisohexadecanoylglycerol + UDP in the cytosol. isohexadecanoyl-UDP-glucosyltransferase (monoglucosyl), encoded by UEE_RS06630. MetaNetX MNXR80533.
- Monoglucosyl-1,2 diisohexadecanoylglycerol + UDPglucose ⇌ Diglucosyl-1,2 diisohexadecanoylglycerol + H+ + UDP in the cytosol. isohexadecanoyl-UDP-glucosyltransferase (diglucosyl), encoded by UEE_RS06630. MetaNetX MNXR80524.
- 1,2-Diacyl-sn-glycerol (ditetradecanoyl, n-C14:0) + UDPglucose ⇌ H+ + Monoglucosyl-1,2 dimyristoylglycerol + UDP in the cytosol. Myristoyl-UDP-glucosyltransferase monoglucosyl, encoded by UEE_RS06630. MetaNetX MNXR80526.
- Monoglucosyl-1,2 dimyristoylglycerol + UDPglucose ⇌ Diglucosyl-1,2 dimyristoylglycerol + H+ + UDP in the cytosol. Myristoyl-UDP-glucosyltransferase diglucosyl, encoded by UEE_RS06630. MetaNetX MNXR80517.
- D-Glucosamine 1-phosphate ⇌ D-Glucosamine 6-phosphate in the cytosol. phosphoglucosamine mutase (EC 5.4.2.10), encoded by 1158499.3.1731_3.peg or 1158499.3.2058_3.peg. MetaNetX MNXR4183.
- 1,2-Diacyl-sn-glycerol (dihexadecanoyl, n-C16:0) + UDPglucose ⇌ H+ + Monoglucosyl-1,2 dipalmitoylglycerol + UDP in the cytosol. Palmitoyl-UDP-glucosyltransferase monoglucosyl, encoded by UEE_RS06630. MetaNetX MNXR80525.
- Monoglucosyl-1,2 dipalmitoylglycerol + UDPglucose ⇌ Diglucosyl-1,2 dipalmitoylglycerol + H+ + UDP in the cytosol. Palmitoyl-UDP-glucosyltransferase diglucosyl, encoded by UEE_RS06630. MetaNetX MNXR80516.
- Glycerol 3-phosphate + Stearoyl-CoA (n-C18:0CoA) → 1-octadecanoyl-sn-glycerol 3-phosphate + CoA in the cytosol. Stearoyl-glycerol-3-phosphate O-acyltransferase, encoded by UEE_RS07745 and UEE_RS08365. MetaNetX MNXR92341.
- 1,2-Diacyl-sn-glycerol (dioctadecanoyl, n-C18:0) + UDPglucose → H+ + Monoglucosyl-1,2 distearoylglycerol + UDP in the cytosol. Stearoyl-UDP-glucosyltransferase monoglucosyl, encoded by UEE_RS06630. MetaNetX MNXR94335.
- Monoglucosyl-1,2 distearoylglycerol + UDPglucose → Diglucosyl-1,2 distearoylglycerol + H+ + UDP in the cytosol. Stearoyl-UDP-glucosyltransferase diglucosyl, encoded by UEE_RS06630. MetaNetX MNXR80518.
- 24 CDPglycerol + Diglucosyl-1,2 distearoylglycerol ⇌ 24 CMP + 24 H+ + Stearoyllipoteichoic acid (n=24), linked, unsubstituted in the cytosol. stearoyl-lipoteichoic acid synthesis (n=24), linked, unsubstituted (EC 2.7.8.12), no gene assigned. MetaNetX MNXR28748.
- Stearoyllipoteichoic acid (n=24), linked, unsubstituted + 24 UDPglucose ⇌ 24 H+ + Stearoyllipoteichoic acid (n=24), linked, glucose substituted + 24 UDP in the cytosol. Stearoyl-lipoteichoic acsd synthesis n=24 linked glucose substituted, encoded by UEE_RS04520 or UEE_RS04515 or UEE_RS18060. MetaNetX MNXR80536.
- 24 D-alanine + 24 ATP + Stearoyllipoteichoic acid (n=24), linked, unsubstituted → 24 AMP + 24 H2O + 24 Diphosphate + Stearoyllipoteichoic acid (n=24), linked, D-alanine substituted in the cytosol. Stearoyl-lipoteichoic acid synthesis n=24 unlinked D-alanine substituted, encoded by UEE_RS06230. MetaNetX MNXR28775.
- Stearoyllipoteichoic acid (n=24), linked, unsubstituted + 24 UDP-N-acetyl-alpha-D-glucosamine(2-) ⇌ 24 H+ + Stearoyllipoteichoic acid (n=24), linked, N-acetyl-D-glucosamine + 24 UDP in the cytosol. stearoyl-lipoteichoic acid synthesis (n=24), linked, N-acetylglucosamine substituted (EC 2.7.8.-), encoded by UEE_RS05410. MetaNetX MNXR67456.
- Glycerol 3-phosphate + Tetradecanoyl-CoA (n-C14:0CoA) ⇌ 1-tetradecanoyl-sn-glycerol 3-phosphate + CoA in the cytosol. Tetradecanoyl-CoA(myristoyl)-glycerol-3-phosphate O-acyltransferase, encoded by UEE_RS08365 and UEE_RS07745. MetaNetX MNXR28660.
- 24 CDPglycerol + Diglucosyl-1,2 dianteisoheptadecanoylglycerol ⇌ Anteisoheptadecanoyllipoteichoic acid (n=24), linked, unsubstituted + 24 CMP + 24 H+ in the cytosol. anteisoheptadecanoyl-lipoteichoic acid synthesis (n=24), linked, unsubstituted (EC 2.7.8.12), no gene assigned. MetaNetX MNXR28750.
- Anteisoheptadecanoyllipoteichoic acid (n=24), linked, unsubstituted + 24 UDPglucose ⇌ Anteisoheptadecanoyllipoteichoic acid (n=24), linked, glucose substituted + 24 H+ + 24 UDP in the cytosol. Anteisoheptadecanoyl-lipoteichoic acid synthesis n=24 linked glucose substituted, encoded by UEE_RS04515 or UEE_RS04520 or UEE_RS18060. MetaNetX MNXR80538.
- Anteisoheptadecanoyllipoteichoic acid (n=24), linked, unsubstituted + 24 D-alanine + 24 ATP → Anteisoheptadecanoyllipoteichoic acid (n=24), linked, D-alanine substituted + 24 AMP + 24 H2O + 24 Diphosphate in the cytosol. Anteisoheptadecanoyl-lipoteichoic acid synthesis n=24 unlinked D-alanine substituted, encoded by UEE_RS06230. MetaNetX MNXR28777.
- Anteisoheptadecanoyllipoteichoic acid (n=24), linked, unsubstituted + 24 UDP-N-acetyl-alpha-D-glucosamine(2-) ⇌ Anteisoheptadecanoyllipoteichoic acid (n=24), linked, N-acetyl-D-glucosamine + 24 H+ + 24 UDP in the cytosol. anteisoheptadecanoyl-lipoteichoic acid synthesis (n=24), linked, N-acetylglucosamine substituted (EC 2.7.8.-), encoded by UEE_RS05410. MetaNetX MNXR67458.
- Myristoyllipoteichoic acid (n=24), linked, unsubstituted + 24 UDPglucose ⇌ 24 H+ + Myristoyllipoteichoic acid (n=24), linked, glucose substituted + 24 UDP in the cytosol. Myristoyl-lipoteichoic acid synthesis n=24 linked glucose substituted, encoded by UEE_RS18060 or UEE_RS04515 or UEE_RS04520. MetaNetX MNXR80535.
- Palmitoyllipoteichoic acid (n=24), linked, unsubstituted + 24 UDPglucose ⇌ 24 H+ + Palmitoyllipoteichoic acid (n=24), linked, glucose substituted + 24 UDP in the cytosol. Palmitoyl-lipoteichoic acid synthesis n=24 linked glucose substituted, encoded by UEE_RS18060 or UEE_RS04515 or UEE_RS04520. MetaNetX MNXR80534.
- Anteisopentadecanoyllipoteichoic acid (n=24), linked, unsubstituted + 24 UDPglucose ⇌ Anteisopentadecanoyllipoteichoic acid (n=24), linked, glucose substituted + 24 H+ + 24 UDP in the cytosol. Anteisopentadecanoyl-lipoteichoic acid synthesis n=24 linked glucose substituted, encoded by UEE_RS18060 or UEE_RS04515 or UEE_RS04520. MetaNetX MNXR80541.
- Isotetradecanoyllipoteichoic acid (n=24), linked, unsubstituted + 24 UDPglucose ⇌ 24 H+ + Isotetradecanoyllipoteichoic acid (n=24), linked, glucose substituted + 24 UDP in the cytosol. Isotetradecanoyl-lipoteichoic acid synthesis n=24 linked glucose substituted, encoded by UEE_RS04515 or UEE_RS04520 or UEE_RS18060. MetaNetX MNXR80539.
- Isopentadecanoyllipoteichoic acid (n=24), linked, unsubstituted + 24 UDPglucose ⇌ 24 H+ + Isopentadecanoyllipoteichoic acid (n=24), linked, glucose substituted + 24 UDP in the cytosol. Isopentadecanoyl-lipoteichoic acid synthesis n=24 linked glucose substituted, encoded by UEE_RS04515 or UEE_RS04520 or UEE_RS18060. MetaNetX MNXR80540.
- Isohexadecanoyllipoteichoic acid (n=24), linked, unsubstituted + 24 UDPglucose ⇌ 24 H+ + Isohexadecanoyllipoteichoic acid (n=24), linked, glucose substituted + 24 UDP in the cytosol. Isohexadecanoyl-lipoteichoic acid synthesis n=24 linked glucose substituted, encoded by UEE_RS18060 or UEE_RS04520 or UEE_RS04515. MetaNetX MNXR80542.
- 24 D-alanine + 24 ATP + Myristoyllipoteichoic acid (n=24), linked, unsubstituted → 24 AMP + 24 H2O + Myristoyllipoteichoic acid (n=24), linked, D-alanine substituted + 24 Diphosphate in the cytosol. Myristoyl-lipoteichoic acid synthesis n=24 unlinked D-alanine substituted, encoded by UEE_RS06230. MetaNetX MNXR94336.
- 24 D-alanine + 24 ATP + Palmitoyllipoteichoic acid (n=24), linked, unsubstituted → 24 AMP + 24 H2O + Palmitoyllipoteichoic acid (n=24), linked, D-alanine substituted + 24 Diphosphate in the cytosol. Palmitoyl-lipoteichoic acid synthesis n=24 unlinked D-alanine substituted, encoded by UEE_RS06230. MetaNetX MNXR28773.
- Anteisopentadecanoyllipoteichoic acid (n=24), linked, unsubstituted + 24 D-alanine + 24 ATP → Anteisopentadecanoyllipoteichoic acid (n=24), linked, D-alanine substituted + 24 AMP + 24 H2O + 24 Diphosphate in the cytosol. Anteisopentadecanoyl-lipoteichoic acid synthesis n=24 unlinked D-alanine substituted, encoded by UEE_RS06230. MetaNetX MNXR80543.
- 24 D-alanine + 24 ATP + Isotetradecanoyllipoteichoic acid (n=24), linked, unsubstituted → 24 AMP + 24 H2O + Isotetradecanoyllipoteichoic acid (n=24), linked, D-alanine substituted + 24 Diphosphate in the cytosol. Isotetradecanoyl-lipoteichoic acid synthesis n=24 unlinked D-alanine substituted, encoded by UEE_RS06230. MetaNetX MNXR28778.
- 24 D-alanine + 24 ATP + Isopentadecanoyllipoteichoic acid (n=24), linked, unsubstituted → 24 AMP + 24 H2O + Isopentadecanoyllipoteichoic acid (n=24), linked, D-alanine substituted + 24 Diphosphate in the cytosol. Isopentadecanoyl-lipoteichoic acid synthesis n=24 unlinked D-alanine substituted, encoded by UEE_RS06230. MetaNetX MNXR28779.
- 24 D-alanine + 24 ATP + Isohexadecanoyllipoteichoic acid (n=24), linked, unsubstituted → 24 AMP + 24 H2O + Isohexadecanoyllipoteichoic acid (n=24), linked, D-alanine substituted + 24 Diphosphate in the cytosol. Isohexadecanoyl-lipoteichoic acid synthesis n=24 unlinked D-alanine substituted, encoded by UEE_RS06230. MetaNetX MNXR28781.
- Myristoyllipoteichoic acid (n=24), linked, unsubstituted + 24 UDP-N-acetyl-alpha-D-glucosamine(2-) ⇌ 24 H+ + Myristoyllipoteichoic acid (n=24), linked, N-acetyl-D-glucosamine + 24 UDP in the cytosol. myristoyl-lipoteichoic acid synthesis (n=24), linked, N-acetylglucosamine substituted (EC 2.7.8.-), encoded by UEE_RS05410. MetaNetX MNXR67455.
- Palmitoyllipoteichoic acid (n=24), linked, unsubstituted + 24 UDP-N-acetyl-alpha-D-glucosamine(2-) ⇌ 24 H+ + Palmitoyllipoteichoic acid (n=24), linked, N-acetyl-D-glucosamine + 24 UDP in the cytosol. palmitoyl-lipoteichoic acid synthesis (n=24), linked, N-acetylglucosamine substituted (EC 2.7.8.-), encoded by UEE_RS05410. MetaNetX MNXR67454.
- Anteisopentadecanoyllipoteichoic acid (n=24), linked, unsubstituted + 24 UDP-N-acetyl-alpha-D-glucosamine(2-) ⇌ Anteisopentadecanoyllipoteichoic acid (n=24), linked, N-acetyl-D-glucosamine + 24 H+ + 24 UDP in the cytosol. anteisopentadecanoyl-lipoteichoic acid synthesis (n=24), linked, N-acetylglucosamine substituted (EC 2.7.8.-), encoded by UEE_RS05410. MetaNetX MNXR67461.
- Isotetradecanoyllipoteichoic acid (n=24), linked, unsubstituted + 24 UDP-N-acetyl-alpha-D-glucosamine(2-) ⇌ 24 H+ + Isotetradecanoyllipoteichoic acid (n=24), linked, N-acetyl-D-glucosamine + 24 UDP in the cytosol. isotetradecanoyl-lipoteichoic acid synthesis (n=24), linked, N-acetylglucosamine substituted (EC 2.7.8.-), encoded by UEE_RS05410. MetaNetX MNXR67459.
- Isopentadecanoyllipoteichoic acid (n=24), linked, unsubstituted + 24 UDP-N-acetyl-alpha-D-glucosamine(2-) ⇌ 24 H+ + Isopentadecanoyllipoteichoic acid (n=24), linked, N-acetyl-D-glucosamine + 24 UDP in the cytosol. isopentadecanoyl-lipoteichoic acid synthesis (n=24), linked, N-acetylglucosamine substituted (EC 2.7.8.-), encoded by UEE_RS05410. MetaNetX MNXR67460.
- Isohexadecanoyllipoteichoic acid (n=24), linked, unsubstituted + 24 UDP-N-acetyl-alpha-D-glucosamine(2-) ⇌ 24 H+ + Isohexadecanoyllipoteichoic acid (n=24), linked, N-acetyl-D-glucosamine + 24 UDP in the cytosol. isohexadecanoyl-lipoteichoic acid synthesis (n=24), linked, N-acetylglucosamine substituted (EC 2.7.8.-), encoded by UEE_RS05410. MetaNetX MNXR67462.
- H+ + NADPH + UDP-N-acetyl-3-O-(1-carboxyvinyl)-D-glucosamine → NADP+ + UDP-N-acetylmuramate in the cytosol. UDP-N-acetylenolpyruvoylglucosamine reductase (EC 1.1.1.158), encoded by UEE_RS05365. MetaNetX MNXR55988.
- L-alanine + ATP + UDP-N-acetylmuramate → ADP + H+ + phosphate + UDP-N-acetylmuramoyl-L-alanine in the cytosol. UDP-N-acetylmuramoyl-L-alanine synthetase (EC 6.3.2.8), encoded by UEE_RS10625. MetaNetX MNXR55986.
- ATP + D-Glutamate + UDP-N-acetylmuramoyl-L-alanine → ADP + H+ + phosphate + UDP-N-acetylmuramoyl-L-alanyl-D-glutamate in the cytosol. UDP-N-acetylmuramoyl-L-alanyl-D-glutamate synthetase (EC 6.3.2.9), encoded by UEE_RS07520. MetaNetX MNXR5205.
- meso-2,6-Diaminoheptanedioate + ATP + UDP-N-acetylmuramoyl-L-alanyl-D-glutamate → ADP + H+ + phosphate + UDP-N-acetylmuramoyl-L-alanyl-D-gamma-glutamyl-meso-2,6-diaminopimelate in the cytosol. UDP-N-acetylmuramoyl-L-alanyl-D-glutamyl-meso-2,6-diaminopimelate synthetase (EC 6.3.2.13), no gene assigned. MetaNetX MNXR5186.
- D-Alanyl-D-alanine + ATP + UDP-N-acetylmuramoyl-L-alanyl-D-gamma-glutamyl-meso-2,6-diaminopimelate → ADP + H+ + phosphate + UDP-N-acetylmuramoyl-L-alanyl-D-glutamyl-meso-2,6-diaminopimeloyl-D-alanyl-D-alanine in the cytosol. UDP-N-acetylmuramoyl-L-alanyl-D-glutamyl-meso-2,6-diaminopimeloyl-D-alanyl-D-alanine synthetase (EC 6.3.2.15), no gene assigned. MetaNetX MNXR5251.
- Farnesyl diphosphate + 8 Isopentenyl diphosphate → 8 Diphosphate + Undecaprenyl diphosphate in the cytosol. Undecaprenyl diphosphate synthase (EC 2.5.1.31), encoded by UEE_RS07900. MetaNetX MNXR55990.
- 2-Octaprenyl-6-methoxy-1,4-benzoquinone + S-Adenosyl-L-methionine → 2-Octaprenyl-3-methyl-6-methoxy-1,4-benzoquinone + S-Adenosyl-L-homocysteine + H+ in the cytosol. URFGTT (EC 2.1.1.-), encoded by 1158499.3.2532_13.peg or 1158499.3.983_13.peg. MetaNetX MNXR56039.